One subsystem of YL31 (AGStecher/OMM12-Resource), a genome-scale metabolic model of Flavonifractor plautii: 8 reactions and 3 genes.

- H+ + NADH + Glycerone-phosphate → NAD + Glycerol-3-phosphate in the cytosol. sn-Glycerol-3-phosphate:NAD+ 2-oxidoreductase (EC 1.1.1.8), encoded by QQR05750_1.
- H+ + NADPH + Glycerone-phosphate → NADP + Glycerol-3-phosphate in the cytosol. sn-Glycerol-3-phosphate:NADP+ 2-oxidoreductase (EC 1.1.1.94), encoded by QQR05750_1.
- ATP + Glucose-1-phosphate ⇌ PPi + ADPglucose in the cytosol. ATP:alpha-D-glucose-1-phosphate adenylyltransferase (EC 2.7.7.27), encoded by QQR06903_1.
- Glucose-1-phosphate ⇌ D-glucose-6-phosphate in the cytosol. alpha-D-Glucose 1-phosphate 1,6-phosphomutase (EC 5.4.2.2, 2.7.5.1), encoded by QQR05129_1.
- Ribose 1-phosphate ⇌ ribose-5-phosphate in the cytosol. D-Ribose 1,5-phosphomutase (EC 5.4.2.2, 2.7.5.1), encoded by QQR05129_1.
- alpha-D-Hexose 1-phosphate ⇌ alpha-D-Hexose 6-phosphate in the cytosol. alpha-D-Hexose 1-phosphate 1,6-phosphomutase (EC 5.4.2.2, 2.7.5.1), encoded by QQR05129_1.
- Glucose-1-phosphate ⇌ beta-D-Glucose 6-phosphate in the cytosol. alpha-D-glucose 1,6-phosphomutase (EC 5.4.2.2, 2.7.5.1), encoded by QQR05129_1.
- Ribose 1-phosphate ⇌ alpha-D-Ribose 5-phosphate in the cytosol. D-Ribose 1,5-phosphomutase (EC 5.4.2.2, 2.7.5.1), encoded by QQR05129_1.

Genes: QQR05750_1, QQR06903_1, QQR05129_1

Subsystem: glucosylglycerol biosynthesis